AGORA2 Salmonella enterica subsp enterica serovar Dublin str SL1438: Nitrogen metabolism
Organism: Salmonella enterica subsp enterica serovar Dublin str SL1438
4 reactions and 4 genes.

- H2O + NAD+ + Ammonium ⇌ 2 H+ + Hydroxylamine + NADH in the cytosol. NADH:hydroxylamine oxidoreductase, encoded by WP_000458788.1 or SEEDSL_RS28000.
- NADH + 2 Nitric oxide + 2 O2 → H+ + NAD+ + 2 Nitrate in the cytosol. nitric oxide dioxygenase (EC 1.14.12.17), encoded by 687915.3.900_88.peg.
- NADPH + 2 Nitric oxide + 2 O2 → H+ + NADP+ + 2 Nitrate in the cytosol. nitric oxide dioxygenase (EC 1.14.12.17), encoded by 687915.3.900_88.peg.
- H2O + 2 H+ + (-)-Ureidoglycolate → CO2 + glyoxylate + 2 Ammonium in the cytosol. Ureidoglycolate hydrolase (EC 3.5.3.19), encoded by SEEDSL_RS40055.